Phenylalanine metabolism in Enterococcus faecalis B2685
Subsystem of AGORA2 Enterococcus faecalis B2685, a genome-scale metabolic model of Enterococcus faecalis B2685, version 2.01. It holds 11 reactions and 14 genes.

1. 3-deoxy-D-arabino-heptulosonate 7-phosphate synthetase (DDPA), EC 4.1.2.15
   D-Erythrose 4-phosphate + H2O + Phosphoenolpyruvate → 2-Dehydro-3-deoxy-D-arabino-heptonate 7-phosphate + phosphate  (cytosol)
   Genes: SOI_RS12340 and unknown genes

2. 3-dehydroquinate synthase (DHQS), EC 4.2.3.4
   2-Dehydro-3-deoxy-D-arabino-heptonate 7-phosphate → 3-Dehydroquinate + phosphate  (cytosol)
   Genes: SOI_RS12345

3. 3-dehydroquinate dehydratase, irreversible (DHQTi), EC 4.2.1.10
   3-Dehydroquinate → 3-Dehydroshikimate + H2O  (cytosol)
   Genes: SOI_RS13140

4. shikimate dehydrogenase (SHK3Dr), EC 1.1.1.25
   3-Dehydroshikimate + H+ + NADPH ⇌ NADP+ + Shikimate  (cytosol)
   Genes: SOI_RS12335

5. shikimate kinase (SHKK), EC 2.7.1.71
   ATP + Shikimate → ADP + H+ + Shikimate 5-phosphate  (cytosol)
   Genes: 1157388.3.1503_1.peg

6. 3-phosphoshikimate 1-carboxyvinyltransferase (PSCVT), EC 2.5.1.19
   Phosphoenolpyruvate + Shikimate 5-phosphate ⇌ 5-O-(1-Carboxyvinyl)-3-phosphoshikimate + phosphate  (cytosol)
   Genes: 1157388.3.1502.peg

7. chorismate synthase (CHORS), EC 4.2.3.5
   5-O-(1-Carboxyvinyl)-3-phosphoshikimate → chorismate + phosphate  (cytosol)
   Genes: 1157388.3.1500.peg

8. chorismate mutase (CHORM), EC 5.4.99.5
   chorismate → Prephenate  (cytosol)
   Genes: 1157388.3.1021_10.peg or 1157388.3.241_10.peg or 1157388.3.2794_10.peg

9. L-arogenate:2-oxoglutarate aminotransferase (LARGNAT), EC 2.6.1.57
   L-Arogenate + Oxaloacetate ⇌ L-aspartate + Prephenate  (cytosol)
   Genes: 1157388.3.157_21.peg or 1157388.3.2213_21.peg or 1157388.3.854_21.peg

10. prephenate dehydratase (PPNDH), EC 4.2.1.51
   H+ + Prephenate → CO2 + H2O + keto-phenylpyruvate  (cytosol)
   Genes: 1157388.3.1504_13.peg

11. Phenylalanine Transaminase (PHETA1), EC 2.6.1.1, 2.6.1.42, 2.6.1.5, 2.6.1.57, 2.6.1.58, 2.6.1.9
   2-Oxoglutarate + L-phenylalanine ⇌ L-glutamate + keto-phenylpyruvate  (cytosol)
   Genes: 1157388.3.157_21.peg or 1157388.3.2213_21.peg or 1157388.3.854_21.peg

Genes: 1157388.3.1021_10.peg, 1157388.3.241_10.peg, 1157388.3.2794_10.peg, 1157388.3.1500.peg, SOI_RS12340, SOI_RS12345, SOI_RS13140, 1157388.3.157_21.peg, 1157388.3.2213_21.peg, 1157388.3.854_21.peg, 1157388.3.1504_13.peg, 1157388.3.1502.peg, SOI_RS12335, 1157388.3.1503_1.peg